Terpenoid backbone biosynthesis in Escherichia coli 2719100
Subsystem of AGORA2 Escherichia coli 2719100, a genome-scale metabolic model of Escherichia coli 2719100, version 2.01. It holds 20 reactions and 16 genes.

1. 1-deoxy-D-xylulose 5-phosphate synthase (DXPS), EC 4.1.3.37
   Glyceraldehyde 3-phosphate + H+ + Pyruvate => CO2 + 1-deoxy-D-xylulose 5-phosphate  (cytosol)
   Genes: 1116119.3.793.peg

2. 1-deoxy-D-xylulose reductoisomerase, reversible (DXPRIr), EC 1.1.1.267
   1-deoxy-D-xylulose 5-phosphate + H+ + NADPH <=> 2-C-methyl-D-erythritol 4-phosphate + NADP+  (cytosol)
   Genes: EC2719100_RS02420 or WP_000811927.1

3. 2-C-methyl-D-erythritol 4-phosphate cytidylyltransferase (MEPCT), EC 2.7.7.60
   2-C-methyl-D-erythritol 4-phosphate + CTP + H+ => 4-(cytidine 5-diphospho)-2-C-methyl-D-erythritol + Diphosphate  (cytosol)
   Genes: WP_000246138.1 or EC2719100_RS17135

4. 4-(cytidine 5-diphospho)-2-C-methyl-D-erythritol kinase (CDPMEK), EC 2.7.1.148
   4-(cytidine 5-diphospho)-2-C-methyl-D-erythritol + ATP => 2-phospho-4-(cytidine 5-diphospho)-2-C-methyl-D-erythritol + ADP + H+  (cytosol)
   Genes: EC2719100_RS08585

5. 2-C-methyl-D-erythritol 2,4-cyclodiphosphate synthase (MECDPS), EC 4.6.1.12
   2-phospho-4-(cytidine 5-diphospho)-2-C-methyl-D-erythritol => 2-C-methyl-D-erythritol 2,4-cyclodiphosphate + CMP  (cytosol)
   Genes: WP_001219242.1 or EC2719100_RS17130

6. 2C-methyl-D-erythritol 2,4 cyclodiphosphate dehydratase (MECDPDH2), EC 1.17.7.1
   2-C-methyl-D-erythritol 2,4-cyclodiphosphate + NADH => 1-hydroxy-2-methyl-2-(E)-butenyl 4-diphosphate + H2O + NAD+  (cytosol)
   Genes: EC2719100_RS15670

7. 1-hydroxy-2-methyl-2-(E)-butenyl 4-diphosphate reductase (dmpp) (DMPPS), EC 1.17.1.2
   1-hydroxy-2-methyl-2-(E)-butenyl 4-diphosphate + H+ + NADH => Dimethylallyl diphosphate + H2O + NAD+  (cytosol)
   Genes: EC2719100_RS01695 or WP_001166395.1

8. Dimethylallyl-diphosphate:aspulvinone-E dimethylallyltransferase (DMADPMAT)
   Aspulvinone E + 2 Dimethylallyl diphosphate <=> Aspulvinone H + 2 Diphosphate  (cytosol)
   Genes: EC2719100_RS24970

9. 4-hydroxy-3-methylbut-2-enyl diphosphate reductase (NADP), reversible (DMPPS2r), EC 1.17.1.2
   1-hydroxy-2-methyl-2-(E)-butenyl 4-diphosphate + H+ + NADPH <=> Dimethylallyl diphosphate + H2O + NADP+  (cytosol)
   Genes: EC2719100_RS01695 or WP_001166395.1

10. dimethylallyl-diphosphate:leachianone-G 2-dimethylallyltransferase (LCNGDMAT)
   Dimethylallyl diphosphate + Leachianone G <=> Diphosphate + Sophoraflavanone G  (cytosol)
   Genes: EC2719100_RS26030

11. dimethylallyl-diphosphate:naringenin 8-dimethylallyltransferase (NGNDMAT)
   Dimethylallyl diphosphate + Naringenin <=> Flavaprenin + Diphosphate  (cytosol)
   Genes: EC2719100_RS24100

12. 1-hydroxy-2-methyl-2-(E)-butenyl 4-diphosphate reductase (ipdp) (IPDPS), EC 1.17.1.2
   1-hydroxy-2-methyl-2-(E)-butenyl 4-diphosphate + H+ + NADH => H2O + Isopentenyl diphosphate + NAD+  (cytosol)
   Genes: EC2719100_RS01695 or WP_001166395.1

13. geranylgeranyltranstransferase (GGTT), EC 2.5.1.81
   2-trans,6-trans,10-trans-geranylgeranyl diphosphate(3-) + Isopentenyl diphosphate => all-trans-Pentaprenyl diphosphate + Diphosphate  (cytosol)
   Genes: EC2719100_RS20165

14. trans-pentaprenyltranstransferase (PPTT), EC 2.5.1.90
   Isopentenyl diphosphate + all-trans-Pentaprenyl diphosphate => all-trans-Hexaprenyl diphosphate + Diphosphate  (cytosol)
   Genes: EC2719100_RS20165

15. trans-hexaprenyltranstransferase (HEXTT), EC 2.5.1.30
   all-trans-Hexaprenyl diphosphate + Isopentenyl diphosphate => all-trans-Heptaprenyl diphosphate + Diphosphate  (cytosol)
   Genes: EC2719100_RS20165

16. all-trans-Heptaprenyltransferase (HETT), EC 2.5.1.90
   all-trans-Heptaprenyl diphosphate + Isopentenyl diphosphate => all-trans-Octaprenyl diphosphate + Diphosphate  (cytosol)
   Genes: EC2719100_RS20165

17. prenyl transferase (PREN), EC 2.5.1.30
   Farnesyl diphosphate + 4 Isopentenyl diphosphate => all-trans-Heptaprenyl diphosphate + 4 Diphosphate  (cytosol)

18. isopentenyl-diphosphateNAD(P)+ oxidoreductase (IPDPS2), EC 1.17.1.2
   1-hydroxy-2-methyl-2-(E)-butenyl 4-diphosphate + H+ + NADPH => H2O + Isopentenyl diphosphate + NADP+  (cytosol)
   Genes: WP_001166395.1 or EC2719100_RS01695

19. S-prenyl-L-cysteine:oxygen oxidoreductase (PCYSOR)
   H2O + O2 + Prenyl-L-cysteine => L-cysteine + Hydrogen peroxide + Prenal  (cytosol)
   Genes: WP_001295196.1

20. solanesyl-diphosphate:4-hydroxybenzoate nonaprenyltransferase (SDPNPT)
   4-hydroxybenzoate + all-trans-Nonaprenyl diphosphate; solanesyl diphosphate <=> Nonaprenyl-4-hydroxybenzoate + Diphosphate  (cytosol)
   Genes: EC2719100_RS24970

Genes: EC2719100_RS08585, EC2719100_RS24970, EC2719100_RS01695, WP_001166395.1, EC2719100_RS02420, WP_000811927.1, 1116119.3.793.peg, EC2719100_RS20165, EC2719100_RS26030, EC2719100_RS15670, WP_001219242.1, EC2719100_RS17130, WP_000246138.1, EC2719100_RS17135, EC2719100_RS24100, WP_001295196.1